Peptidoglycan biosynthesis in Shewanella frigidimarina NCIMB 400
Subsystem of KBase model GCF_000014705.1, a genome-scale metabolic model of Shewanella frigidimarina NCIMB 400. It holds 7 reactions and 4 genes.
The model file names no subsystems; reactions are grouped by the subsystem or pathway that their identifiers have in BiGG, VMH, KEGG or MetaCyc, so a group may be only a fragment of its pathway.

1. Undecaprenyl-diphosphate phosphohydrolase (rxn03901_c0), EC 3.6.1.27
   H2O + Bactoprenyl diphosphate → Phosphate + 2 H+ + Undecaprenylphosphate  (cytosol)
   Genes: SFRI_RS15440

2. UDPMurAc(oyl-L-Ala-D-gamma-Glu-L-Lys-D-Ala-D-Ala):undecaprenyl-phosphate phospho-N-acetylmuramoyl-pentapeptide-transferase (rxn03903_c0), EC 2.7.8.13
   Undecaprenylphosphate + UDPMurAc(oyl-L-Ala-D-gamma-Glu-L-Lys-D-Ala-D-Ala) ⇌ UMP + MurAc(oyl-L-Ala-D-gamma-Glu-L-Lys-D-Ala-D-Ala)-diphospho- undecaprenol  (cytosol)
   Genes: mraY [SFRI_RS19590]

3. UDP-N-acetylmuramoyl-L-alanyl-gamma-D-glutamyl-meso-2,6-diaminopimeloyl-D-alanyl-D-alanine:undecaprenyl-phosphate phospho-N-acetylmuramoyl-pentapeptide-transferase (rxn03904_c0), EC 2.7.8.13
   Undecaprenylphosphate + UDP-N-acetylmuramoyl-L-alanyl-D-glutamyl-6-carboxy-L-lysyl-D-alanyl- D-alanine ⇌ UMP + Undecaprenyl-diphospho-N-acetylmuramoyl-L-alanyl-D-glutamyl-meso-2-6-diaminopimeloyl-D-alanyl-D-alanine  (cytosol)
   Genes: mraY [SFRI_RS19590]

4. UDP-N-acetyl-D-glucosamine:undecaprenyl-diphospho-N-acetylmuramoyl-L-alanyl-gamma-D-glutamyl-meso-2,6-diaminopimeloyl-D-alanyl-D-alanine 4-beta-N-acetylglucosaminlytransferase (rxn03408_c0), EC 2.4.1.227
   UDP-N-acetylglucosamine + Undecaprenyl-diphospho-N-acetylmuramoyl-L-alanyl-D-glutamyl-meso-2-6-diaminopimeloyl-D-alanyl-D-alanine ⇌ UDP + Undecaprenyl-diphospho-N-acetylmuramoyl--N-acetylglucosamine-L-ala-D-glu-meso-2-6-diaminopimeloyl-D-ala-D-ala  (cytosol)
   Genes: murG [SFRI_RS19575]

5. Undecaprenyl-diphospho-N-acetylmuramoyl-(N-acetylglucosamine)- (rxn03409_c0), EC 6.3.1.2
   ATP + NH3 + Undecaprenyl-diphospho-N-acetylmuramoyl--N-acetylglucosamine-L-ala-D-glu-meso-2-6-diaminopimeloyl-D-ala-D-ala → ADP + Phosphate + H+ + Undecaprenyl-diphospho-N-acetylmuramoyl-(N-acetylglucosamine)-L-alanyl-D-glutaminyl-meso-2,6-diaminopimeloyl-D-alanyl-D-alanine  (cytosol)
   Genes: glnA [SFRI_RS01695]

6. UDP-N-acetyl-D-glucosamine:N-acetyl-alpha-D-muramyl(oyl-L-Ala-gamma-D-Glu-L-Lys-D-Ala-D-Ala)-diphosphoundecaprenol 4-beta-N-acetylglucosaminlytransferase (rxn03933_c0), EC 2.4.1.227
   UDP-N-acetylglucosamine + MurAc(oyl-L-Ala-D-gamma-Glu-L-Lys-D-Ala-D-Ala)-diphospho- undecaprenol ⇌ UDP + Undecaprenyl-diphospho-N-acetylmuramoyl-(N-acetylglucosamine)-L-alanyl-gamma-D-glutamyl-L-lysyl-D-alanyl-D-alanine  (cytosol)
   Genes: murG [SFRI_RS19575]

7. Undecaprenyl-diphospho-N-acetylmuramoyl-(N-acetylglucosamine)-L-alanyl-gamma-D-glutamyl-L-lysyl-D-alanyl-D-alanine:ammonia ligase (ADP-forming) (rxn03407_c0), EC 6.3.5.-
   ATP + NH3 + Undecaprenyl-diphospho-N-acetylmuramoyl-(N-acetylglucosamine)-L-alanyl-gamma-D-glutamyl-L-lysyl-D-alanyl-D-alanine → ADP + Phosphate + H+ + Undecaprenyl-diphospho-N-acetylmuramoyl-(N-acetylglucosamine)-L-alanyl-D-isoglutaminyl-L-lysyl-D-alanyl-D-alanine  (cytosol)
   Genes: glnA [SFRI_RS01695]